A KEGG organism pathway
Organism: Escherichia coli UMNK88 (ETEC, porcine) (Prokaryotes > Bacteria > Enterobacteria > Escherichia) (part 1 of 3)
Projected from a reference pathway through KEGG orthologs, so not all of it need apply to this organism.

Reaction sequence 1
Step 1: L-Glutamate <=> L-Glutamyl-tRNA(Glu). tRNA(Glu) + L-Glutamate + ATP <=> L-Glutamyl-tRNA(Glu) + Diphosphate + AMP (R05578, EC 6.1.1.17). Catalysed by glutamyl-tRNA synthetase: gltX (UMNK88_2999).
Step 2: L-Glutamyl-tRNA(Glu) <=> (S)-4-Amino-5-oxopentanoate. L-Glutamyl-tRNA(Glu) + NADPH + H+ <=> (S)-4-Amino-5-oxopentanoate + tRNA(Glu) + NADP+ (R04109, EC 1.2.1.70). Catalysed by glutamyl-tRNA reductase: hemA (UMNK88_1526).
Step 3: (S)-4-Amino-5-oxopentanoate <=> 5-Aminolevulinate. 5-Aminolevulinate <=> (S)-4-Amino-5-oxopentanoate (R02272, EC 5.4.3.8). Catalysed by glutamate-1-semialdehyde 2,1-aminomutase: hemL (UMNK88_158).
Step 4: 5-Aminolevulinate <=> Porphobilinogen. 2 5-Aminolevulinate <=> Porphobilinogen + 2 H2O (R00036, EC 4.2.1.24). Catalysed by porphobilinogen synthase: UMNK88_419.
Step 5: Porphobilinogen <=> Hydroxymethylbilane. 4 Porphobilinogen + H2O <=> Hydroxymethylbilane + 4 Ammonia (R00084, EC 2.5.1.61). Catalysed by hydroxymethylbilane synthase: hemC (UMNK88_4616).
Step 6: Hydroxymethylbilane <=> Uroporphyrinogen III. Hydroxymethylbilane <=> Uroporphyrinogen III + H2O (R03165, EC 4.2.1.75). Catalysed by uroporphyrinogen-III synthase: UMNK88_4615.
Step 7: Uroporphyrinogen III <=> Coproporphyrinogen III. Uroporphyrinogen III <=> Coproporphyrinogen III + 4 CO2 (R03197, EC 4.1.1.37). Catalysed by uroporphyrinogen decarboxylase: hemE (UMNK88_4838).
Step 8: Coproporphyrinogen III <=> Protoporphyrinogen IX. Coproporphyrinogen III + Oxygen <=> Protoporphyrinogen IX + 2 CO2 + 2 H2O (R03220, EC 1.3.3.3). Catalysed by coproporphyrinogen III oxidase: UMNK88_3039. Alternatively: Coproporphyrinogen III + 2 S-Adenosyl-L-methionine <=> Protoporphyrinogen IX + 2 CO2 + 2 L-Methionine + 2 5'-Deoxyadenosine (R06895, EC 1.3.98.3). Catalysed by oxygen-independent coproporphyrinogen III oxidase: hemN (UMNK88_4699).
Step 9: Protoporphyrinogen IX <=> Protoporphyrin. Protoporphyrinogen IX + 3 Quinone <=> Protoporphyrin + 3 Hydroquinone (R09489, EC 1.3.5.3). Catalysed by menaquinone-dependent protoporphyrinogen oxidase: UMNK88_4678.
Step 10: Protoporphyrin <=> Heme. Protoporphyrin + Fe2+ <=> Heme + 2 H+ (R00310, EC 4.98.1.1). Catalysed by protoporphyrin/coproporphyrin ferrochelatase: hemH (UMNK88_529).

Reaction sequence 2
Step 1: Pyruvate <=> (S)-2-Acetolactate. (S)-2-Acetolactate + CO2 <=> 2 Pyruvate (R00226, EC 2.2.1.6). Catalysed by acetolactate synthase I/II/III large subunit: ilvB (UMNK88_4480), ilvB (UMNK88_4578), ilvI (UMNK88_76); acetolactate synthase I/III small subunit: ilvN (UMNK88_4479), ilvN (UMNK88_77); acetolactate synthase II small subunit: UMNK88_4579.
Step 2: (S)-2-Acetolactate <=> 3-Hydroxy-3-methyl-2-oxobutanoic acid (R05071, EC 1.1.1.86). Catalysed by ketol-acid reductoisomerase: ilvC (UMNK88_4584).
Step 3: 3-Hydroxy-3-methyl-2-oxobutanoic acid <=> (R)-2,3-Dihydroxy-3-methylbutanoate. (R)-2,3-Dihydroxy-3-methylbutanoate + NADP+ <=> 3-Hydroxy-3-methyl-2-oxobutanoic acid + NADPH + H+ (R04440, EC 1.1.1.86). Catalysed by ketol-acid reductoisomerase: ilvC.
* Alternative to steps 2-3: (S)-2-Acetolactate => (R)-2,3-Dihydroxy-3-methylbutanoate. (R)-2,3-Dihydroxy-3-methylbutanoate + NADP+ <=> (S)-2-Acetolactate + NADPH + H+ (R04439, EC 1.1.1.86). Catalysed by ketol-acid reductoisomerase: ilvC.
Step 4: (R)-2,3-Dihydroxy-3-methylbutanoate <=> 3-Methyl-2-oxobutanoic acid. (R)-2,3-Dihydroxy-3-methylbutanoate <=> 3-Methyl-2-oxobutanoic acid + H2O (R04441, EC 4.2.1.9). Catalysed by dihydroxy-acid dehydratase: ilvD (UMNK88_4581).
Step 5: 3-Methyl-2-oxobutanoic acid <=> L-Valine. L-Valine + 2-Oxoglutarate <=> 3-Methyl-2-oxobutanoic acid + L-Glutamate (R01214, EC 2.6.1.42). Catalysed by branched-chain amino acid aminotransferase: ilvE (UMNK88_4580).
Step 6: New starting compound: 2-Oxobutanoate <=> (S)-2-Aceto-2-hydroxybutanoate. Pyruvate + 2-Oxobutanoate <=> (S)-2-Aceto-2-hydroxybutanoate + CO2 (R08648, EC 2.2.1.6). Catalysed by acetolactate synthase I/II/III large subunit: ilvB, ilvI; acetolactate synthase I/III small subunit: ilvN; acetolactate synthase II small subunit: UMNK88_4579.
Step 7: (S)-2-Aceto-2-hydroxybutanoate <=> (R)-3-Hydroxy-3-methyl-2-oxopentanoate (R05069, EC 1.1.1.86). Catalysed by ketol-acid reductoisomerase: ilvC.
Step 8: (R)-3-Hydroxy-3-methyl-2-oxopentanoate <=> (R)-2,3-Dihydroxy-3-methylpentanoate. (R)-2,3-Dihydroxy-3-methylpentanoate + NADP+ <=> (R)-3-Hydroxy-3-methyl-2-oxopentanoate + NADPH + H+ (R05068, EC 1.1.1.86). Catalysed by ketol-acid reductoisomerase: ilvC.
Step 9: (R)-2,3-Dihydroxy-3-methylpentanoate <=> (S)-3-Methyl-2-oxopentanoic acid. (R)-2,3-Dihydroxy-3-methylpentanoate <=> (S)-3-Methyl-2-oxopentanoic acid + H2O (R05070, EC 4.2.1.9). Catalysed by dihydroxy-acid dehydratase: ilvD.
Step 10: (S)-3-Methyl-2-oxopentanoic acid <=> L-Isoleucine. L-Isoleucine + 2-Oxoglutarate <=> (S)-3-Methyl-2-oxopentanoic acid + L-Glutamate (R02199, EC 2.6.1.42). Catalysed by branched-chain amino acid aminotransferase: ilvE.

Reaction sequence 3
Step 1: 5-Phospho-alpha-D-ribose 1-diphosphate <=> 1-(5-Phospho-D-ribosyl)-ATP. 1-(5-Phospho-D-ribosyl)-ATP + Diphosphate <=> ATP + 5-Phospho-alpha-D-ribose 1-diphosphate (R01071, EC 2.4.2.17). Catalysed by ATP phosphoribosyltransferase: hisG (UMNK88_2567).
Step 2: 1-(5-Phospho-D-ribosyl)-ATP <=> Phosphoribosyl-AMP. 1-(5-Phospho-D-ribosyl)-ATP + H2O <=> Phosphoribosyl-AMP + Diphosphate (R04035, EC 3.6.1.31). Catalysed by phosphoribosyl-AMP cyclohydrolase / phosphoribosyl-ATP pyrophosphohydrolase: hisE (UMNK88_2574).
Step 3: Phosphoribosyl-AMP <=> 5-(5-Phospho-D-ribosylaminoformimino)-1-(5-phosphoribosyl)-imidazole-4-carboxamide. Phosphoribosyl-AMP + H2O <=> 5-(5-Phospho-D-ribosylaminoformimino)-1-(5-phosphoribosyl)-imidazole-4-carboxamide (R04037, EC 3.5.4.19). Catalysed by phosphoribosyl-AMP cyclohydrolase / phosphoribosyl-ATP pyrophosphohydrolase: hisE.
Step 4: 5-(5-Phospho-D-ribosylaminoformimino)-1-(5-phosphoribosyl)-imidazole-4-carboxamide <=> N-(5'-Phospho-D-1'-ribulosylformimino)-5-amino-1-(5''-phospho-D-ribosyl)-4-imidazolecarboxamide (R04640, EC 5.3.1.16). Catalysed by phosphoribosylformimino-5-aminoimidazole carboxamide ribotide isomerase: hisA (UMNK88_2572).
Step 5: N-(5'-Phospho-D-1'-ribulosylformimino)-5-amino-1-(5''-phospho-D-ribosyl)-4-imidazolecarboxamide <=> D-erythro-1-(Imidazol-4-yl)glycerol 3-phosphate. N-(5'-Phospho-D-1'-ribulosylformimino)-5-amino-1-(5''-phospho-D-ribosyl)-4-imidazolecarboxamide + L-Glutamine <=> D-erythro-1-(Imidazol-4-yl)glycerol 3-phosphate + 1-(5'-Phosphoribosyl)-5-amino-4-imidazolecarboxamide + L-Glutamate (R04558, EC 4.3.2.10). Catalysed by imidazole glycerol-phosphate synthase subunit HisF: hisF (UMNK88_2573); imidazole glycerol-phosphate synthase subunit HisH: hisH (UMNK88_2571).
Step 6: D-erythro-1-(Imidazol-4-yl)glycerol 3-phosphate <=> 3-(Imidazol-4-yl)-2-oxopropyl phosphate. D-erythro-1-(Imidazol-4-yl)glycerol 3-phosphate <=> 3-(Imidazol-4-yl)-2-oxopropyl phosphate + H2O (R03457, EC 4.2.1.19). Catalysed by imidazoleglycerol-phosphate dehydratase / histidinol-phosphatase: hisB (UMNK88_2570).
Step 7: 3-(Imidazol-4-yl)-2-oxopropyl phosphate <=> L-Histidinol phosphate. L-Histidinol phosphate + 2-Oxoglutarate <=> 3-(Imidazol-4-yl)-2-oxopropyl phosphate + L-Glutamate (R03243, EC 2.6.1.9). Catalysed by histidinol-phosphate aminotransferase: hisC (UMNK88_2569).
Step 8: L-Histidinol phosphate <=> L-Histidinol. L-Histidinol phosphate + H2O <=> L-Histidinol + Orthophosphate (R03013, EC 3.1.3.15). Catalysed by imidazoleglycerol-phosphate dehydratase / histidinol-phosphatase: hisB.
Step 9: L-Histidinol <=> L-Histidinal. L-Histidinol + NAD+ <=> L-Histidinal + NADH + H+ (R03012, EC 1.1.1.23). Catalysed by histidinol dehydrogenase: hisD (UMNK88_2568).
Step 10: L-Histidinal <=> L-Histidine. L-Histidinal + H2O + NAD+ <=> L-Histidine + NADH + H+ (R01163, EC 1.1.1.23). Catalysed by histidinol dehydrogenase: hisD.

Reaction sequence 4
Step 1: GTP <=> 2,5-Diamino-6-(5-phospho-D-ribosylamino)pyrimidin-4(3H)-one. GTP + 4 H2O <=> Formate + 2,5-Diamino-6-(5-phospho-D-ribosylamino)pyrimidin-4(3H)-one + 2 Orthophosphate (R00425, EC 3.5.4.25). Catalysed by GTP cyclohydrolase II: ribA (UMNK88_1608).
Step 2: 2,5-Diamino-6-(5-phospho-D-ribosylamino)pyrimidin-4(3H)-one <=> 5-Amino-6-(5'-phosphoribosylamino)uracil. 2,5-Diamino-6-(5-phospho-D-ribosylamino)pyrimidin-4(3H)-one + H2O <=> 5-Amino-6-(5'-phosphoribosylamino)uracil + Ammonia (R03459, EC 3.5.4.26). Catalysed by diaminohydroxyphosphoribosylaminopyrimidine deaminase / 5-amino-6-(5-phosphoribosylamino)uracil reductase: ribD (UMNK88_464).
Step 3: 5-Amino-6-(5'-phosphoribosylamino)uracil <=> 5-Amino-6-(5'-phospho-D-ribitylamino)uracil. 5-Amino-6-(5'-phospho-D-ribitylamino)uracil + NADP+ <=> 5-Amino-6-(5'-phosphoribosylamino)uracil + NADPH + H+ (R03458, EC 1.1.1.193). Catalysed by diaminohydroxyphosphoribosylaminopyrimidine deaminase / 5-amino-6-(5-phosphoribosylamino)uracil reductase: ribD.
Step 4: 5-Amino-6-(5'-phospho-D-ribitylamino)uracil <=> 5-Amino-6-(1-D-ribitylamino)uracil. 5-Amino-6-(5'-phospho-D-ribitylamino)uracil + H2O <=> 5-Amino-6-(1-D-ribitylamino)uracil + Orthophosphate (R07280, EC 3.1.3.104). Catalysed by FMN hydrolase / 5-amino-6-(5-phospho-D-ribitylamino)uracil phosphatase: UMNK88_885; FMN hydrolase / 5-amino-6-(5-phospho-D-ribitylamino)uracil phosphatase: UMNK88_4624.
Step 5: New starting compound: D-Ribulose 5-phosphate <=> L-3,4-Dihydroxybutan-2-one 4-phosphate. D-Ribulose 5-phosphate <=> L-3,4-Dihydroxybutan-2-one 4-phosphate + Formate (R07281, EC 4.1.99.12). Catalysed by 3,4-dihydroxy 2-butanone 4-phosphate synthase: ribB (UMNK88_3794).
Step 6: 5-Amino-6-(1-D-ribitylamino)uracil + L-3,4-Dihydroxybutan-2-one 4-phosphate <=> 6,7-Dimethyl-8-(D-ribityl)lumazine. 5-Amino-6-(1-D-ribitylamino)uracil + L-3,4-Dihydroxybutan-2-one 4-phosphate <=> 6,7-Dimethyl-8-(D-ribityl)lumazine + 2 H2O + Orthophosphate (R04457, EC 2.5.1.78). Catalysed by 6,7-dimethyl-8-ribityllumazine synthase: ribH (UMNK88_465).
Step 7: 6,7-Dimethyl-8-(D-ribityl)lumazine <=> Riboflavin. 2 6,7-Dimethyl-8-(D-ribityl)lumazine <=> Riboflavin + 5-Amino-6-(1-D-ribitylamino)uracil (R00066, EC 2.5.1.9). Catalysed by riboflavin synthase: ribE (UMNK88_2124).
Step 8: Riboflavin <=> FMN. ATP + Riboflavin <=> ADP + FMN (R00549, EC 2.7.1.26). Catalysed by riboflavin kinase / FMN adenylyltransferase: ribF (UMNK88_23).
Step 9: FMN <=> FAD. ATP + FMN <=> Diphosphate + FAD (R00161, EC 2.7.7.2). Catalysed by riboflavin kinase / FMN adenylyltransferase: ribF.

Reaction sequence 5
Step 1: Chorismate <=> Isochorismate (R01717, EC 5.4.4.2). Catalysed by isochorismate synthase: menF (UMNK88_626); menaquinone-specific isochorismate synthase: menF (UMNK88_2818).
Step 2: Isochorismate <=> 2-Succinyl-5-enolpyruvyl-6-hydroxy-3-cyclohexene-1-carboxylate. Isochorismate + 2-Oxoglutarate <=> 2-Succinyl-5-enolpyruvyl-6-hydroxy-3-cyclohexene-1-carboxylate + CO2 (R08165, EC 2.2.1.9). Catalysed by 2-succinyl-5-enolpyruvyl-6-hydroxy-3-cyclohexene-1-carboxylate synthase: menD (UMNK88_2817).
Step 3: 2-Succinyl-5-enolpyruvyl-6-hydroxy-3-cyclohexene-1-carboxylate <=> (1R,6R)-6-Hydroxy-2-succinylcyclohexa-2,4-diene-1-carboxylate. 2-Succinyl-5-enolpyruvyl-6-hydroxy-3-cyclohexene-1-carboxylate <=> (1R,6R)-6-Hydroxy-2-succinylcyclohexa-2,4-diene-1-carboxylate + Pyruvate (R08166, EC 4.2.99.20). Catalysed by 2-succinyl-6-hydroxy-2,4-cyclohexadiene-1-carboxylate synthase: UMNK88_2816.
Step 4: (1R,6R)-6-Hydroxy-2-succinylcyclohexa-2,4-diene-1-carboxylate <=> 2-Succinylbenzoate. 2-Succinylbenzoate + H2O <=> (1R,6R)-6-Hydroxy-2-succinylcyclohexa-2,4-diene-1-carboxylate (R04031, EC 4.2.1.113). Catalysed by o-succinylbenzoate synthase: menC (UMNK88_2814).
Step 5: 2-Succinylbenzoate <=> 2-Succinylbenzoyl-CoA. ATP + 2-Succinylbenzoate + CoA <=> AMP + Diphosphate + 2-Succinylbenzoyl-CoA (R04030, EC 6.2.1.26). Catalysed by o-succinylbenzoate---CoA ligase: menE (UMNK88_2813).
Step 6: 2-Succinylbenzoyl-CoA <=> 1,4-Dihydroxy-2-naphthoyl-CoA. 2-Succinylbenzoyl-CoA <=> 1,4-Dihydroxy-2-naphthoyl-CoA + H2O (R07263, EC 4.1.3.36). Catalysed by naphthoate synthase: menB (UMNK88_2815).
Step 7: 1,4-Dihydroxy-2-naphthoyl-CoA <=> 1,4-Dihydroxy-2-naphthoate. 1,4-Dihydroxy-2-naphthoyl-CoA + H2O <=> 1,4-Dihydroxy-2-naphthoate + CoA (R07262, EC 3.1.2.28). Catalysed by 1,4-dihydroxy-2-naphthoyl-CoA hydrolase: UMNK88_2149.
Step 8: 1,4-Dihydroxy-2-naphthoate + all-trans-Polyprenyl diphosphate <=> Demethylmenaquinol. all-trans-Polyprenyl diphosphate + 1,4-Dihydroxy-2-naphthoate <=> Demethylmenaquinol + Diphosphate + CO2 (R10757, EC 2.5.1.74). Catalysed by 1,4-dihydroxy-2-naphthoate polyprenyltransferase: menA (UMNK88_4767).
Step 9: Demethylmenaquinol <=> Menaquinol. Demethylmenaquinol + S-Adenosyl-L-methionine <=> Menaquinol + S-Adenosyl-L-homocysteine (R09736, EC 2.1.1.163). Catalysed by demethylmenaquinone methyltransferase / 2-methoxy-6-polyprenyl-1,4-benzoquinol methylase: UMNK88_4663.

Reaction sequence 6
Step 1: Chorismate <=> 4-Hydroxybenzoate. 4-Hydroxybenzoate + Pyruvate <=> Chorismate (R01302, EC 4.1.3.40). Catalysed by chorismate lyase: UMNK88_4895.
Step 2: 4-Hydroxybenzoate + all-trans-Polyprenyl diphosphate <=> 4-Hydroxy-3-polyprenylbenzoate. all-trans-Polyprenyl diphosphate + 4-Hydroxybenzoate <=> 4-Hydroxy-3-polyprenylbenzoate + Diphosphate (R05000, EC 2.5.1.39). Catalysed by 4-hydroxybenzoate polyprenyltransferase: ubiA (UMNK88_4896).
Step 3: 4-Hydroxy-3-polyprenylbenzoate <=> 2-Polyprenylphenol. 2-Polyprenylphenol + CO2 <=> 4-Hydroxy-3-polyprenylbenzoate (R04985, EC 4.1.1.98). Catalysed by 4-hydroxy-3-polyprenylbenzoate decarboxylase: ubiD (UMNK88_4671); flavin prenyltransferase: UMNK88_2862.
Step 4: 2-Polyprenylphenol <=> 2-Polyprenyl-6-hydroxyphenol. 2-Polyprenylphenol + NADPH + H+ + Oxygen <=> 2-Polyprenyl-6-hydroxyphenol + NADP+ + H2O (R08768, EC 1.14.13.240). Catalysed by 2-polyprenylphenol 6-hydroxylase: UMNK88_3601.
Step 5: 2-Polyprenyl-6-hydroxyphenol <=> 2-Polyprenyl-6-methoxyphenol. 2-Polyprenyl-6-hydroxyphenol + S-Adenosyl-L-methionine <=> 2-Polyprenyl-6-methoxyphenol + S-Adenosyl-L-homocysteine (R08769, EC 2.1.1.222). Catalysed by 2-polyprenyl-6-hydroxyphenyl methylase / 3-demethylubiquinone-9 3-methyltransferase: ubiG (UMNK88_2781).
Step 6: 2-Polyprenyl-6-methoxyphenol <=> 2-Methoxy-6-all-trans-polyprenyl-1,4-benzoquinol. 2-Polyprenyl-6-methoxyphenol + Oxygen <=> 2-Methoxy-6-all-trans-polyprenyl-1,4-benzoquinol + H2O (R12658, EC 1.14.13.-). Catalysed by 2-octaprenyl-6-methoxyphenol hydroxylase: ubiH (UMNK88_3602).
Step 7: 2-Methoxy-6-all-trans-polyprenyl-1,4-benzoquinol <=> 5-Methoxy-2-methyl-3-(all-trans-polyprenyl)benzene-1,4-diol. S-Adenosyl-L-methionine + 2-Methoxy-6-all-trans-polyprenyl-1,4-benzoquinol <=> S-Adenosyl-L-homocysteine + 5-Methoxy-2-methyl-3-(all-trans-polyprenyl)benzene-1,4-diol (R09737, EC 2.1.1.201). Catalysed by demethylmenaquinone methyltransferase / 2-methoxy-6-polyprenyl-1,4-benzoquinol methylase: UMNK88_4663.
Step 8: 5-Methoxy-2-methyl-3-(all-trans-polyprenyl)benzene-1,4-diol <=> 3-Demethylubiquinol. 5-Methoxy-2-methyl-3-(all-trans-polyprenyl)benzene-1,4-diol + Reduced acceptor + Oxygen <=> 3-Demethylubiquinol + Acceptor + H2O (R12067, EC 1.14.99.60). Catalysed by 3-demethoxyubiquinol 3-hydroxylase: ubiF (UMNK88_700).
Step 9: 3-Demethylubiquinol <=> Ubiquinol. S-Adenosyl-L-methionine + 3-Demethylubiquinol <=> S-Adenosyl-L-homocysteine + Ubiquinol (R12657, EC 2.1.1.64). Catalysed by 2-polyprenyl-6-hydroxyphenyl methylase / 3-demethylubiquinone-9 3-methyltransferase: ubiG.

Reaction sequence 7
Step 1: D-Glyceraldehyde 3-phosphate + Pyruvate <=> 1-Deoxy-D-xylulose 5-phosphate. Pyruvate + D-Glyceraldehyde 3-phosphate <=> 1-Deoxy-D-xylulose 5-phosphate + CO2 (R05636, EC 2.2.1.7). Catalysed by 1-deoxy-D-xylulose-5-phosphate synthase: dxs (UMNK88_470).
Step 2: 1-Deoxy-D-xylulose 5-phosphate <=> 2-C-Methyl-D-erythritol 4-phosphate. 2-C-Methyl-D-erythritol 4-phosphate + NADP+ <=> 1-Deoxy-D-xylulose 5-phosphate + NADPH + H+ (R05688, EC 1.1.1.267). Catalysed by 1-deoxy-D-xylulose-5-phosphate reductoisomerase: dxr (UMNK88_177).
Step 3: 2-C-Methyl-D-erythritol 4-phosphate <=> 4-(Cytidine 5'-diphospho)-2-C-methyl-D-erythritol. 2-C-Methyl-D-erythritol 4-phosphate + CTP <=> 4-(Cytidine 5'-diphospho)-2-C-methyl-D-erythritol + Diphosphate (R05633, EC 2.7.7.60). Catalysed by 2-C-methyl-D-erythritol 4-phosphate cytidylyltransferase: ispD (UMNK88_3422).
Step 4: 4-(Cytidine 5'-diphospho)-2-C-methyl-D-erythritol <=> 2-Phospho-4-(cytidine 5'-diphospho)-2-C-methyl-D-erythritol. 4-(Cytidine 5'-diphospho)-2-C-methyl-D-erythritol + ATP <=> 2-Phospho-4-(cytidine 5'-diphospho)-2-C-methyl-D-erythritol + ADP (R05634, EC 2.7.1.148). Catalysed by 4-diphosphocytidyl-2-C-methyl-D-erythritol kinase: ispE (UMNK88_1524).
Step 5: 2-Phospho-4-(cytidine 5'-diphospho)-2-C-methyl-D-erythritol <=> 2-C-Methyl-D-erythritol 2,4-cyclodiphosphate. 2-Phospho-4-(cytidine 5'-diphospho)-2-C-methyl-D-erythritol <=> 2-C-Methyl-D-erythritol 2,4-cyclodiphosphate + CMP (R05637, EC 4.6.1.12). Catalysed by 2-C-methyl-D-erythritol 2,4-cyclodiphosphate synthase: ispF (UMNK88_3421).
Step 6: 2-C-Methyl-D-erythritol 2,4-cyclodiphosphate <=> 1-Hydroxy-2-methyl-2-butenyl 4-diphosphate. 2-C-Methyl-D-erythritol 2,4-cyclodiphosphate + 2 Reduced ferredoxin <=> 1-Hydroxy-2-methyl-2-butenyl 4-diphosphate + H2O + 2 Oxidized ferredoxin (R08689, EC 1.17.7.1). Catalysed by (E)-4-hydroxy-3-methylbut-2-enyl-diphosphate synthase: ispG (UMNK88_3165). Alternatively: 1-Hydroxy-2-methyl-2-butenyl 4-diphosphate + H2O + Oxidized flavodoxin <=> 2-C-Methyl-D-erythritol 2,4-cyclodiphosphate + Reduced flavodoxin (R10859, EC 1.17.7.3). Catalysed by (E)-4-hydroxy-3-methylbut-2-enyl-diphosphate synthase: ispG.
Step 7: 1-Hydroxy-2-methyl-2-butenyl 4-diphosphate <=> Isopentenyl diphosphate. 1-Hydroxy-2-methyl-2-butenyl 4-diphosphate + 2 Reduced ferredoxin + 2 H+ <=> Isopentenyl diphosphate + 2 Oxidized ferredoxin + H2O (R05884, EC 1.17.7.4). Catalysed by 4-hydroxy-3-methylbut-2-en-1-yl diphosphate reductase: ispH (UMNK88_27).
Step 8: Isopentenyl diphosphate <=> Dimethylallyl diphosphate (R01123, EC 5.3.3.2). Catalysed by isopentenyl-diphosphate Delta-isomerase: idi (UMNK88_3581).

Reaction sequence 8
Step 1: L-Glutamyl-tRNA(Glu) <=> (S)-4-Amino-5-oxopentanoate. Reaction R04109 (hemA), as in step 2 of reaction sequence 1.
Step 2: (S)-4-Amino-5-oxopentanoate <=> 5-Aminolevulinate. Reaction R02272 (hemL), as in step 3 of reaction sequence 1.
Step 3: 5-Aminolevulinate <=> Porphobilinogen. Reaction R00036 (UMNK88_419), as in step 4 of reaction sequence 1.
Step 4: Porphobilinogen <=> Hydroxymethylbilane. Reaction R00084 (hemC), as in step 5 of reaction sequence 1.
Step 5: Hydroxymethylbilane <=> Uroporphyrinogen III. Reaction R03165 (UMNK88_4615), as in step 6 of reaction sequence 1.
Step 6: Uroporphyrinogen III <=> Precorrin 2. 2 S-Adenosyl-L-methionine + Uroporphyrinogen III <=> 2 S-Adenosyl-L-homocysteine + Precorrin 2 (R03194, EC 2.1.1.107). Catalysed by uroporphyrin-III C-methyltransferase / precorrin-2 dehydrogenase / sirohydrochlorin ferrochelatase: cobA (UMNK88_4134); uroporphyrin-III C-methyltransferase: UMNK88_4614.
Step 7: Precorrin 2 <=> Sirohydrochlorin. Precorrin 2 + NAD+ <=> Sirohydrochlorin + NADH + H+ (R03947, EC 1.3.1.76). Catalysed by uroporphyrin-III C-methyltransferase / precorrin-2 dehydrogenase / sirohydrochlorin ferrochelatase: cobA.
Step 8: Sirohydrochlorin <=> Siroheme. Siroheme + 2 H+ <=> Fe2+ + Sirohydrochlorin (R02864, EC 4.99.1.4). Catalysed by uroporphyrin-III C-methyltransferase / precorrin-2 dehydrogenase / sirohydrochlorin ferrochelatase: cobA.

Reaction sequence 9
Step 1: Chorismate <=> 4-Hydroxybenzoate. Reaction R01302 (UMNK88_4895), as in step 1 of reaction sequence 6.
Step 2: 4-Hydroxybenzoate + all-trans-Polyprenyl diphosphate <=> 4-Hydroxy-3-polyprenylbenzoate. Reaction R05000 (ubiA), as in step 2 of reaction sequence 6.
Step 3: 4-Hydroxy-3-polyprenylbenzoate <=> 2-Polyprenylphenol. Reaction R04985 (ubiD, UMNK88_2862), as in step 3 of reaction sequence 6.
Step 4: 2-Polyprenylphenol <=> 2-Polyprenyl-6-hydroxyphenol. 2-Polyprenylphenol + Prephenate + Acceptor <=> 2-Polyprenyl-6-hydroxyphenol + Phenylpyruvate + CO2 + Reduced acceptor (R13439, EC 1.97.1.15). Catalysed by 2-(all-trans-polyprenyl)phenol 6-hydroxylase (prephenate) UbiU: UMNK88_3918; 2-(all-trans-polyprenyl)phenol 6-hydroxylase (prephenate) UbiV: UMNK88_3919.
Step 5: 2-Polyprenyl-6-hydroxyphenol <=> 2-Polyprenyl-6-methoxyphenol. Reaction R08769 (ubiG), as in step 5 of reaction sequence 6.
Step 6: 2-Polyprenyl-6-methoxyphenol <=> 2-Methoxy-6-all-trans-polyprenyl-1,4-benzoquinol. 2-Polyprenyl-6-methoxyphenol + Prephenate + Acceptor <=> 2-Methoxy-6-all-trans-polyprenyl-1,4-benzoquinol + Phenylpyruvate + CO2 + Reduced acceptor (R13440, EC 1.97.1.15). Catalysed by 2-(all-trans-polyprenyl)phenol 6-hydroxylase (prephenate) UbiU: UMNK88_3918; 2-(all-trans-polyprenyl)phenol 6-hydroxylase (prephenate) UbiV: UMNK88_3919.
Step 7: 2-Methoxy-6-all-trans-polyprenyl-1,4-benzoquinol <=> 5-Methoxy-2-methyl-3-(all-trans-polyprenyl)benzene-1,4-diol. Reaction R09737 (UMNK88_4663), as in step 7 of reaction sequence 6.
Step 8: 5-Methoxy-2-methyl-3-(all-trans-polyprenyl)benzene-1,4-diol <=> 3-Demethylubiquinol. 5-Methoxy-2-methyl-3-(all-trans-polyprenyl)benzene-1,4-diol + Prephenate + Acceptor <=> 3-Demethylubiquinol + Phenylpyruvate + CO2 + Reduced acceptor (R13441, EC 1.97.1.15). Catalysed by 2-(all-trans-polyprenyl)phenol 6-hydroxylase (prephenate) UbiU: UMNK88_3918; 2-(all-trans-polyprenyl)phenol 6-hydroxylase (prephenate) UbiV: UMNK88_3919.
Step 9: 3-Demethylubiquinol <=> Ubiquinol. Reaction R12657 (ubiG), as in step 9 of reaction sequence 6.

Reaction sequence 10
Step 1: Phosphoenolpyruvate + D-Erythrose 4-phosphate <=> 2-Dehydro-3-deoxy-D-arabino-heptonate 7-phosphate. Phosphoenolpyruvate + D-Erythrose 4-phosphate + H2O <=> 2-Dehydro-3-deoxy-D-arabino-heptonate 7-phosphate + Orthophosphate (R01826, EC 2.5.1.54). Catalysed by 3-deoxy-7-phosphoheptulonate synthase: UMNK88_2167, UMNK88_3254, UMNK88_792.
Step 2: 2-Dehydro-3-deoxy-D-arabino-heptonate 7-phosphate <=> 3-Dehydroquinate. 2-Dehydro-3-deoxy-D-arabino-heptonate 7-phosphate <=> 3-Dehydroquinate + Orthophosphate (R03083, EC 4.2.3.4). Catalysed by 3-dehydroquinate synthase: aroB (UMNK88_4155).
Step 3: 3-Dehydroquinate <=> 3-Dehydroshikimate. 3-Dehydroquinate <=> 3-Dehydroshikimate + H2O (R03084, EC 4.2.1.10). Catalysed by 3-dehydroquinate dehydratase I: aroD (UMNK88_2156).
Step 4: 3-Dehydroshikimate <=> Shikimate. Shikimate + NADP+ <=> 3-Dehydroshikimate + NADPH + H+ (R02413, EC 1.1.1.25, 1.1.1.282). Catalysed by shikimate dehydrogenase: aroE (UMNK88_4042); quinate/shikimate dehydrogenase: UMNK88_2155.
Step 5: Shikimate <=> Shikimate 3-phosphate. ATP + Shikimate <=> ADP + Shikimate 3-phosphate (R02412, EC 2.7.1.71). Catalysed by shikimate kinase: UMNK88_4156, UMNK88_437.
Step 6: Shikimate 3-phosphate <=> 5-O-(1-Carboxyvinyl)-3-phosphoshikimate. Phosphoenolpyruvate + Shikimate 3-phosphate <=> Orthophosphate + 5-O-(1-Carboxyvinyl)-3-phosphoshikimate (R03460, EC 2.5.1.19). Catalysed by 3-phosphoshikimate 1-carboxyvinyltransferase: aroA (UMNK88_1060).
Step 7: 5-O-(1-Carboxyvinyl)-3-phosphoshikimate <=> Chorismate. 5-O-(1-Carboxyvinyl)-3-phosphoshikimate <=> Chorismate + Orthophosphate (R01714, EC 4.2.3.5). Catalysed by chorismate synthase: aroC (UMNK88_2882).

Reaction sequence 11
Step 1: Chorismate <=> Anthranilate. Chorismate + Ammonia <=> Anthranilate + Pyruvate + H2O (R00985, EC 4.1.3.27). Catalysed by anthranilate synthase component I: trpE (UMNK88_1594); anthranilate synthase/phosphoribosyltransferase: trpD (UMNK88_1593). Alternatively: Chorismate + L-Glutamine <=> Anthranilate + Pyruvate + L-Glutamate (R00986, EC 4.1.3.27). Catalysed by anthranilate synthase component I: trpE; anthranilate synthase/phosphoribosyltransferase: trpD.
Step 2: Anthranilate <=> N-(5-Phospho-D-ribosyl)anthranilate. N-(5-Phospho-D-ribosyl)anthranilate + Diphosphate <=> Anthranilate + 5-Phospho-alpha-D-ribose 1-diphosphate (R01073, EC 2.4.2.18). Catalysed by anthranilate synthase/phosphoribosyltransferase: trpD.
Step 3: N-(5-Phospho-D-ribosyl)anthranilate <=> 1-(2-Carboxyphenylamino)-1-deoxy-D-ribulose 5-phosphate (R03509, EC 5.3.1.24). Catalysed by indole-3-glycerol phosphate synthase / phosphoribosylanthranilate isomerase: UMNK88_1592.
Step 4: 1-(2-Carboxyphenylamino)-1-deoxy-D-ribulose 5-phosphate <=> Indoleglycerol phosphate. 1-(2-Carboxyphenylamino)-1-deoxy-D-ribulose 5-phosphate <=> Indoleglycerol phosphate + CO2 + H2O (R03508, EC 4.1.1.48). Catalysed by indole-3-glycerol phosphate synthase / phosphoribosylanthranilate isomerase: UMNK88_1592.
Step 5: Indoleglycerol phosphate <=> L-Tryptophan. L-Serine + Indoleglycerol phosphate <=> L-Tryptophan + D-Glyceraldehyde 3-phosphate + H2O (R02722, EC 4.2.1.20). Catalysed by tryptophan synthase alpha chain: trpA (UMNK88_1590); tryptophan synthase beta chain: trpB (UMNK88_1591).

Reaction sequence 12
Step 1: Acetyl-CoA + Oxaloacetate <=> Citrate. Citrate + CoA <=> Acetyl-CoA + H2O + Oxaloacetate (R00351, EC 2.3.3.1, 2.3.3.5). Catalysed by citrate synthase: gltA (UMNK88_756); 2-methylcitrate synthase: UMNK88_381.
Step 2: Citrate <=> cis-Aconitate. Citrate <=> cis-Aconitate + H2O (R01325, EC 4.2.1.3). Catalysed by aconitate hydratase: acnA (UMNK88_1607), UMNK88_811; aconitate hydratase 2 / 2-methylisocitrate dehydratase: acnB (UMNK88_116).
Step 3: cis-Aconitate <=> Isocitrate. Isocitrate <=> cis-Aconitate + H2O (R01900, EC 4.2.1.3). Catalysed by aconitate hydratase: acnA, UMNK88_811; aconitate hydratase 2 / 2-methylisocitrate dehydratase: acnB.
Step 4: Isocitrate <=> Glyoxylate. Isocitrate <=> Succinate + Glyoxylate (R00479, EC 4.1.3.1). Catalysed by isocitrate/methylisocitrate lyase: aceA (UMNK88_4859).
Step 5: Acetyl-CoA + Glyoxylate <=> (S)-Malate. (S)-Malate + CoA <=> Acetyl-CoA + H2O + Glyoxylate (R00472, EC 2.3.3.9). Catalysed by malate synthase: glcB (UMNK88_3725), aceB (UMNK88_4858).
Step 6: (S)-Malate <=> Oxaloacetate. (S)-Malate + NAD+ <=> Oxaloacetate + NADH + H+ (R00342, EC 1.1.1.37). Catalysed by malate dehydrogenase: mdh (UMNK88_3997).

Reaction sequence 13
Step 1: L-Aspartate <=> 4-Phospho-L-aspartate. ATP + L-Aspartate <=> ADP + 4-Phospho-L-aspartate (R00480, EC 2.7.2.4). Catalysed by aspartate kinase: UMNK88_4876; bifunctional aspartokinase / homoserine dehydrogenase 1: UMNK88_1; bifunctional aspartokinase / homoserine dehydrogenase 2: UMNK88_4778.
Step 2: 4-Phospho-L-aspartate <=> L-Aspartate 4-semialdehyde. L-Aspartate 4-semialdehyde + Orthophosphate + NADP+ <=> 4-Phospho-L-aspartate + NADPH + H+ (R02291, EC 1.2.1.11). Catalysed by aspartate-semialdehyde dehydrogenase: asd (UMNK88_4203).
Step 3: L-Aspartate 4-semialdehyde <=> L-Homoserine. L-Homoserine + NAD+ <=> L-Aspartate 4-semialdehyde + NADH + H+ (R01773, EC 1.1.1.3). Catalysed by bifunctional aspartokinase / homoserine dehydrogenase 1: UMNK88_1; bifunctional aspartokinase / homoserine dehydrogenase 2: UMNK88_4778. Alternatively: L-Homoserine + NADP+ <=> L-Aspartate 4-semialdehyde + NADPH + H+ (R01775, EC 1.1.1.3). Catalysed by bifunctional aspartokinase / homoserine dehydrogenase 1: UMNK88_1; bifunctional aspartokinase / homoserine dehydrogenase 2: UMNK88_4778.
Step 4: L-Homoserine <=> O-Phospho-L-homoserine. ATP + L-Homoserine <=> ADP + O-Phospho-L-homoserine (R01771, EC 2.7.1.39). Catalysed by homoserine kinase: thrB (UMNK88_2).
Step 5: O-Phospho-L-homoserine <=> L-Threonine. O-Phospho-L-homoserine + H2O <=> L-Threonine + Orthophosphate (R01466, EC 4.2.3.1). Catalysed by threonine synthase: thrC (UMNK88_3).

Reaction sequence 14
Step 1: L-Valine <=> 3-Methyl-2-oxobutanoic acid. Reaction R01214 (ilvE), as in step 5 of reaction sequence 2.
Step 2: 3-Methyl-2-oxobutanoic acid <=> 2-Dehydropantoate. 5,10-Methylenetetrahydrofolate + 3-Methyl-2-oxobutanoic acid + H2O <=> Tetrahydrofolate + 2-Dehydropantoate (R01226, EC 2.1.2.11). Catalysed by 3-methyl-2-oxobutanoate hydroxymethyltransferase: panB (UMNK88_134).

This pathway is Biosynthesis of secondary metabolites - Escherichia coli UMNK88 (ETEC, porcine).
KEGG pathway eun01110
Class: Pathway map
